Path2Models BMID000000141414: Porphyrin and chlorophyll metabolism
Organism: Legionella pneumophila serogroup 1 (strain 2300/99 Alcoy)
16 reactions and 25 genes.
The model assigns no subsystems; reactions are grouped by the KEGG pathway of their KEGG reaction, so a group may be only a fragment of its pathway. Arrows are two-way because the pipeline did not curate directions.

- H2O + heme b + Farnesyl diphosphate <=> diphosphate(3-) + ferroheme o in the intracellular. protoheme IX farnesyltransferase (EC 2.5.1.-), encoded by lpa_00647 or MetaCyc_GHRR_477_MONOMER.
- ferroheme o <=> heme a in the intracellular. R07412, encoded by lpa_00645.
- ATP + L-glutamate + tRNA(Glu) <=> diphosphate(3-) + AMP + L-glutamyl-tRNA(Glu) in the intracellular. L-glutamate:tRNA(Glu) ligase (AMP-forming) (EC 6.1.1.17, 6.1.1.24), encoded by lpa_02766 or MetaCyc_GHRR_2041_MONOMER.
- H(+) + NADPH + L-glutamyl-tRNA(Glu) <=> (S)-4-amino-5-oxopentanoic acid zwitterion + NADP(+) + tRNA(Glu) in the intracellular. L-glutamate-semialdehyde: NADP+ oxidoreductase(L-glutamyl-tRNA(Glu)-forming) (EC 1.2.1.70), encoded by lpa_03345 or MetaCyc_GHRR_2471_MONOMER.
- 5-aminolevulinate <=> (S)-4-amino-5-oxopentanoic acid zwitterion in the intracellular. (S)-4-Amino-5-oxopentanoate 4,5-aminomutase (EC 5.4.3.8), encoded by lpa_02231 or MetaCyc_GHRR_1643_MONOMER.
- 2 H(+) + heme b <=> Fe(2+) + Protoporphyrin in the intracellular. protoheme ferro-lyase (protoporphyrin-forming) (EC 4.99.1.1), encoded by lpa_00661 or MetaCyc_GHRR_490_MONOMER.
- 3 hydrogen peroxide + Protoporphyrin <=> protoporphyrinogen(2-) + 3 dioxygen in the intracellular. protoporphyrinogen-IX:oxygen oxidoreductase (EC 1.3.3.4), encoded by MetaCyc_GHRR_2939_MONOMER or MetaCyc_GHRR_3052_MONOMER.
- 2 H(+) + dioxygen + coproporphyrinogen III(4-) <=> 2 CO(2) + 2 H2O + protoporphyrinogen(2-) in the intracellular. Coproporphyrinogen:oxygen oxidoreductase(decarboxylating) (EC 1.3.3.3), encoded by lpa_01883 or lpa_03371 or MetaCyc_GHRR_1372_MONOMER.
- 2 CO(2) + 2 5'-deoxyadenosine + protoporphyrinogen(2-) + 2 L-methionine zwitterion <=> 2 S-adenosyl-L-methionine + coproporphyrinogen III(4-) in the intracellular. coproporphyrinogen-III:S-adenosyl-L-methionine oxidoreductase(decarboxylating) (EC 1.3.99.22), encoded by lpa_03371 or lpa_01883 or MetaCyc_GHRR_2492_MONOMER.
- H(+) + 2 S-adenosyl-L-homocysteine + dihydrosirohydrochlorin <=> 2 S-adenosyl-L-methionine + uroporphyrinogen III(8-) in the intracellular. S-adenosyl-L-methionine:uroporphyrin-III C-methyltransferase (EC 2.1.1.107), encoded by lpa_03994.
- 4 H(+) + uroporphyrinogen III(8-) <=> 4 CO(2) + coproporphyrinogen III(4-) in the intracellular. Uroporphyrinogen-III carboxy-lyase (EC 4.1.1.37), encoded by lpa_02960 or MetaCyc_GHRR_2181_MONOMER.
- 4 H(+) + uroporphyrinogen I <=> 4 CO(2) + coproporphyrinogen I in the intracellular. Uroporphyrinogen I carboxy-lyase (EC 4.1.1.37), encoded by lpa_02960 or MetaCyc_GHRR_2181_MONOMER.
- H2O + uroporphyrinogen III(8-) <=> preuroporphyrinogen(8-) in the intracellular. Hydroxymethylbilane hydro-lyase(cyclizing) (EC 4.2.1.75), encoded by lpa_03993.
- H2O + 4 porphobilinogen(1-) <=> 4 NH4(+) + preuroporphyrinogen(8-) in the intracellular. porphobilinogen:(4-[2-carboxyethyl]-3-[carboxymethyl]pyrrol-2-yl)methyltransferase (hydrolysing) (EC 2.5.1.61, 4.2.1.24, 4.3.1.8), encoded by lpa_03992.
- Fe(3+) + 3 H2O + carbon monoxide(1+) + biliverdin(2-) + FAD + globin <=> FADH2 + 3 dioxygen + hemoglobin in the intracellular. Hemoglobin:oxygen oxidoreductase (alpha-methylene-oxydizing, hydroxylating) (EC 1.14.99.3), encoded by lpa_00413.
- H(+) + 2 H2O + porphobilinogen(1-) <=> 2 5-aminolevulinate in the intracellular. 5-aminolevulinate hydro-lyase (adding 5-aminolevulinate and cyclizing; porphobilinogen-forming) (EC 4.2.1.24), encoded by lpa_02613 or MetaCyc_GHRR_1930_MONOMER.